A KEGG organism pathway
Organism: Bibersteinia trehalosi USDA-ARS-USMARC-190 (Prokaryotes > Bacteria > other Gammaproteobacteria > Bibersteinia)
Derived from the reference map by orthology, which does not show that the pathway is active here.

Reaction sequence 1
(1) Oxaloacetate => Phosphoenolpyruvate. ATP + Oxaloacetate <=> ADP + Phosphoenolpyruvate + CO2 (R00341, EC 4.1.1.49). Catalysed by phosphoenolpyruvate carboxykinase (ATP): F544_11780.
(2) Phosphoenolpyruvate <=> 2-Phospho-D-glycerate. 2-Phospho-D-glycerate <=> Phosphoenolpyruvate + H2O (R00658, EC 4.2.1.11). Catalysed by enolase 1/2/3: F544_15190.
(3) 2-Phospho-D-glycerate <=> 3-Phospho-D-glycerate (R01518, EC 5.4.2.11). Catalysed by 2,3-bisphosphoglycerate-dependent phosphoglycerate mutase: F544_9490.
(4) 3-Phospho-D-glycerate <=> 3-Phospho-D-glyceroyl phosphate. ATP + 3-Phospho-D-glycerate <=> ADP + 3-Phospho-D-glyceroyl phosphate (R01512, EC 2.7.2.3). Catalysed by phosphoglycerate kinase: F544_7970.
(5) 3-Phospho-D-glyceroyl phosphate <=> D-Glyceraldehyde 3-phosphate. D-Glyceraldehyde 3-phosphate + Orthophosphate + NAD+ <=> 3-Phospho-D-glyceroyl phosphate + NADH + H+ (R01061, EC 1.2.1.12). Catalysed by glyceraldehyde 3-phosphate dehydrogenase (phosphorylating): F544_13780.
(6) D-Glyceraldehyde 3-phosphate <=> Glycerone phosphate (R01015, EC 5.3.1.1). Catalysed by triosephosphate isomerase (TIM): F544_20340.
(7) Glycerone phosphate + D-Glyceraldehyde 3-phosphate <=> D-Fructose 1,6-bisphosphate. D-Fructose 1,6-bisphosphate <=> Glycerone phosphate + D-Glyceraldehyde 3-phosphate (R01068, EC 4.1.2.13). Catalysed by fructose-bisphosphate aldolase, class II: F544_7980.
(8) D-Fructose 1,6-bisphosphate => D-Fructose 6-phosphate. D-Fructose 1,6-bisphosphate + H2O <=> D-Fructose 6-phosphate + Orthophosphate (R00762, EC 3.1.3.11). Catalysed by fructose-1,6-bisphosphatase II: F544_12620; fructose-1,6-bisphosphatase I: F544_5460.

Reaction sequence 2
(1) Pyruvate + Thiamin diphosphate => 2-(alpha-Hydroxyethyl)thiamine diphosphate. Pyruvate + Thiamin diphosphate <=> 2-(alpha-Hydroxyethyl)thiamine diphosphate + CO2 (R00014, EC 1.2.4.1). Catalysed by pyruvate dehydrogenase E1 component: F544_11750.
(2) 2-(alpha-Hydroxyethyl)thiamine diphosphate + Enzyme N6-(lipoyl)lysine <=> [Dihydrolipoyllysine-residue acetyltransferase] S-acetyldihydrolipoyllysine + Thiamin diphosphate (R03270, EC 1.2.4.1). Catalysed by pyruvate dehydrogenase E1 component: F544_11750.
(3) [Dihydrolipoyllysine-residue acetyltransferase] S-acetyldihydrolipoyllysine <=> Acetyl-CoA + Enzyme N6-(dihydrolipoyl)lysine. Acetyl-CoA + Enzyme N6-(dihydrolipoyl)lysine <=> CoA + [Dihydrolipoyllysine-residue acetyltransferase] S-acetyldihydrolipoyllysine (R02569, EC 2.3.1.12). Catalysed by pyruvate dehydrogenase E2 component (dihydrolipoyllysine-residue acetyltransferase): F544_11740.
  Alternative to steps 1-3: Pyruvate => Acetyl-CoA. Pyruvate + CoA + NAD+ <=> Acetyl-CoA + CO2 + NADH + H+ (R00209, EC 1.2.1.104). Catalysed by pyruvate dehydrogenase E1 component: F544_11750; dihydrolipoyl dehydrogenase: F544_11730; pyruvate dehydrogenase E2 component (dihydrolipoyllysine-residue acetyltransferase): F544_11740.
(4) Enzyme N6-(dihydrolipoyl)lysine <=> Enzyme N6-(lipoyl)lysine. Enzyme N6-(dihydrolipoyl)lysine + NAD+ <=> Enzyme N6-(lipoyl)lysine + NADH + H+ (R07618, EC 1.8.1.4). Catalysed by dihydrolipoyl dehydrogenase: F544_11730.

Reaction sequence 3 (genes listed for only part of it)
(1) alpha-D-Glucose => alpha-D-Glucose 6-phosphate. Reaction R01786 or R02189 or R09085. No gene is listed for this step.
(2) alpha-D-Glucose 6-phosphate <=> D-Fructose 6-phosphate (R13199, EC 5.3.1.9). Catalysed by glucose-6-phosphate isomerase: F544_17720.
(3) D-Fructose 6-phosphate => D-Fructose 1,6-bisphosphate. ATP + D-Fructose 6-phosphate <=> ADP + D-Fructose 1,6-bisphosphate (R00756, EC 2.7.1.11). Catalysed by 6-phosphofructokinase 1: F544_8400.
(4) D-Fructose 1,6-bisphosphate <=> Glycerone phosphate + D-Glyceraldehyde 3-phosphate. Reaction R01068 (F544_7980), as in step 7 of reaction sequence 1.
(5) Glycerone phosphate <=> D-Glyceraldehyde 3-phosphate. Reaction R01015 (F544_20340), as in step 6 of reaction sequence 1.
(6) D-Glyceraldehyde 3-phosphate <=> 3-Phospho-D-glyceroyl phosphate. Reaction R01061 (F544_13780), as in step 5 of reaction sequence 1.
(7) 3-Phospho-D-glyceroyl phosphate <=> 3-Phospho-D-glycerate. Reaction R01512 (F544_7970), as in step 4 of reaction sequence 1.
(8) 3-Phospho-D-glycerate <=> 2-Phospho-D-glycerate. Reaction R01518 (F544_9490), as in step 3 of reaction sequence 1.
(9) 2-Phospho-D-glycerate <=> Phosphoenolpyruvate. Reaction R00658 (F544_15190), as in step 2 of reaction sequence 1.
(10) Phosphoenolpyruvate => Pyruvate. ATP + Pyruvate <=> ADP + Phosphoenolpyruvate (R00200, EC 2.7.1.40). Catalysed by pyruvate kinase: F544_15580.

Further reactions
  alpha-D-Glucose 6-phosphate <=> beta-D-Glucose 6-phosphate (R02739, EC 5.1.3.15, 5.3.1.9). Catalysed by glucose-6-phosphate 1-epimerase: F544_16790; glucose-6-phosphate isomerase: F544_17720.
  alpha-D-Glucose 6-phosphate <=> beta-D-Fructose 6-phosphate (R02740, EC 5.3.1.9). Catalysed by glucose-6-phosphate isomerase: F544_17720.
  Ethanol <=> Acetaldehyde. Ethanol + NADP+ <=> Acetaldehyde + NADPH + H+ (R00746, EC 1.1.1.2). Catalysed by alcohol dehydrogenase (NADP+): F544_1990.
  Ethanol <=> Acetaldehyde. Ethanol + NAD+ <=> Acetaldehyde + NADH + H+ (R00754, EC 1.1.1.1). Catalysed by acetaldehyde dehydrogenase / alcohol dehydrogenase: F544_6380.
  D-Glucose => alpha-D-Glucose 6-phosphate. Protein N(pi)-phospho-L-histidine + D-Glucose <=> Protein histidine + alpha-D-Glucose 6-phosphate (R02738, EC 2.7.1.199). Catalysed by sugar PTS system EIIA component: F544_19330; glucose PTS system EIICB or EIICBA component: F544_640.
  Salicin => Salicin 6-phosphate. Protein N(pi)-phospho-L-histidine + Salicin <=> Protein histidine + Salicin 6-phosphate (R04394, EC 2.7.1.-). Catalysed by sugar PTS system EIIA component: F544_19330.
  Salicin 6-phosphate => beta-D-Glucose 6-phosphate. Salicin 6-phosphate + H2O <=> Salicyl alcohol + beta-D-Glucose 6-phosphate (R05134, EC 3.2.1.86). Catalysed by 6-phospho-beta-glucosidase: F544_18710.
  Arbutin => Arbutin 6-phosphate. Protein N(pi)-phospho-L-histidine + Arbutin <=> Protein histidine + Arbutin 6-phosphate (R05132, EC 2.7.1.-). Catalysed by sugar PTS system EIIA component: F544_19330.
  Arbutin 6-phosphate => beta-D-Glucose 6-phosphate. Arbutin 6-phosphate + H2O <=> Hydroquinone + beta-D-Glucose 6-phosphate (R05133, EC 3.2.1.86). Catalysed by 6-phospho-beta-glucosidase: F544_18710.

This pathway is Glycolysis / Gluconeogenesis - Bibersteinia trehalosi USDA-ARS-USMARC-190.
KEGG pathway btra00010
Class: Metabolism > Carbohydrate metabolism

Glycolysis is the process of converting glucose into pyruvate and generating small amounts of ATP (energy) and NADH (reducing power). It is a central pathway that produces important precursor metabolites: six-carbon compounds of glucose-6P and fructose-6P and three-carbon compounds of glycerone-P, glyceraldehyde-3P, glycerate-3P, phosphoenolpyruvate, and pyruvate. Acetyl-CoA, another important precursor metabolite, is produced by oxidative decarboxylation of pyruvate. When the enzyme genes of this pathway are examined in completely sequenced genomes, the reaction steps of three-carbon compounds from glycerone-P to pyruvate form a conserved core module, which is found in almost all organisms and which sometimes contains operon structures in bacterial genomes. Gluconeogenesis is a synthesis pathway of glucose from noncarbohydrate precursors. It is essentially a reversal of glycolysis with minor variations of alternative paths.

Modules complete in this genome
  Glycolysis, core module involving three-carbon compounds (M00002)
  Gluconeogenesis, oxaloacetate => fructose-6P (M00003)
  Pyruvate oxidation, pyruvate => acetyl-CoA (M00307)
